AGORA2 Pseudomonas aeruginosa LCT PA102: Purine synthesis
Organism: Pseudomonas aeruginosa LCT PA102
12 reactions and 16 genes.
Reactions are grouped by the subsystem they have in other AGORA2 strains.

- N6-(1,2-Dicarboxyethyl)-AMP ⇌ AMP + Fumarate in the cytoplasm. adenylsuccinate lyase (EC 4.3.2.2), encoded by WP_016852582.1 or WP_003090442.1 or WP_016852583.1 or W7O_RS0128610 or W7O_RS0124035 or WP_003090442.1 or WP_016852583.1 or WP_016852582.1 or W7O_RS0124035 or W7O_RS0128610.
- (S)-2-[5-Amino-1-(5-phospho-D-ribosyl)imidazole-4-carboxamido]succinate ⇌ 5-Amino-1-(5-Phospho-D-ribosyl)imidazole-4-carboxamide + Fumarate in the cytoplasm. adenylosuccinate lyase (EC 4.3.2.2), encoded by W7O_RS0128610 or W7O_RS0124035 or WP_003090442.1 or WP_016852583.1 or WP_016852582.1 or WP_003090442.1 or WP_016852582.1 or WP_016852583.1 or W7O_RS0128610 or W7O_RS0124035.
- 10-Formyltetrahydrofolate + 5-Amino-1-(5-Phospho-D-ribosyl)imidazole-4-carboxamide ⇌ 5-Formamido-1-(5-phospho-D-ribosyl)imidazole-4-carboxamide + 5,6,7,8-Tetrahydrofolate in the cytoplasm. Phosphoribosylaminoimidazolecarboxamide Formyltransferase (EC 2.1.2.3), encoded by 1168061.3.2515_12.peg.
- H2O + IMP ⇌ 5-Formamido-1-(5-phospho-D-ribosyl)imidazole-4-carboxamide in the cytoplasm. IMP Cyclohydrolase (EC 2.1.2.3, 3.5.4.10), encoded by 1168061.3.2515_12.peg.
- L-glutamine + H2O + 5-Phospho-alpha-D-ribose 1-diphosphate → L-glutamate + Diphosphate + 5-Phospho-beta-D-ribosylamine in the cytoplasm. Glutamine Phosphoribosyldiphosphate Amidotransferase (EC 2.4.2.14), encoded by 1168061.3.5137.peg.
- ATP + Glycine + 5-Phospho-beta-D-ribosylamine → ADP + N1-(5-Phospho-D-ribosyl)glycinamide + H+ + phosphate in the cytoplasm. phosphoribosylglycinamide synthetase (EC 6.3.4.13), encoded by 1168061.3.2516.peg.
- 10-Formyltetrahydrofolate + N1-(5-Phospho-D-ribosyl)glycinamide → N2-Formyl-N1-(5-phospho-D-ribosyl)glycinamide + H+ + 5,6,7,8-Tetrahydrofolate in the cytoplasm. phosphoribosylglycinamide formyltransferase, irreversible (EC 2.1.2.2), encoded by 1168061.3.1472_3.peg.
- ATP + N2-Formyl-N1-(5-phospho-D-ribosyl)glycinamide + L-glutamine + H2O → ADP + 2-(Formamido)-N1-(5-phospho-D-ribosyl)acetamidine + L-glutamate + H+ + phosphate in the cytoplasm. Phosphoribosylformylglycinamidine Synthase (EC 6.3.5.3), encoded by 1168061.3.4438_5_6.peg or 1168061.3.4438_5_6.peg.
- ATP + 2-(Formamido)-N1-(5-phospho-D-ribosyl)acetamidine → ADP + 5-amino-1-(5-phospho-D-ribosyl)imidazole + 2 H+ + phosphate in the cytoplasm. phosphoribosylaminoimidazole synthase (EC 6.3.3.1), encoded by 1168061.3.1471_8.peg.
- 5-amino-1-(5-phospho-D-ribosyl)imidazole + ATP + Bicarbonate → 5-amino-1-(5-phospho-D-ribosyl)imidazole-4-carboxylate + ADP + H+ + phosphate in the cytoplasm. Phosphoribosylaminoimidazole carboxylase (EC 4.1.1.21), encoded by 1168061.3.3114_9.peg or 1168061.3.3115_22.peg.
- 5-amino-1-(5-phospho-D-ribosyl)imidazole-4-carboxylate + L-aspartate + ATP → (S)-2-[5-Amino-1-(5-phospho-D-ribosyl)imidazole-4-carboxamido]succinate + ADP + H+ + phosphate in the cytoplasm. phosphoribosylaminoimidazolesuccinocarboxamide synthase (EC 6.3.2.6), encoded by 1168061.3.1415_10.peg.
- ATP + Formate + N1-(5-Phospho-D-ribosyl)glycinamide → ADP + N2-Formyl-N1-(5-phospho-D-ribosyl)glycinamide + H+ + phosphate in the cytoplasm. GAR transformylase-T (EC 2.1.2.-), encoded by WP_003092658.1 or W7O_RS0122530.